AGORA2 Salmonella enterica subsp enterica serovar Enteritidis str CVM 76 3618: Nucleotide interconversion
Organism: Salmonella enterica subsp enterica serovar Enteritidis str CVM 76 3618
75 reactions and 43 genes.

- 2,3-cyclic UMP(1-) + H2O → 3-UMP(2-) + H+ in the cytosol. 2,3-Cyclic UMP 3-nucleotidohydrolase (EC 3.1.4.16), encoded by SEEE3618_RS37885. MetaNetX MNXR34.
- 2,3-Cyclic CMP + H2O → 3-cmp + H+ in the cytosol. 2,3-Cyclic CMP 3-nucleotidohydrolase (EC 3.1.4.16), encoded by SEEE3618_RS37885. MetaNetX MNXR35.
- 2,3-Cyclic AMP + H2O → 3-AMP(2-) + H+ in the cytosol. 2,3-Cyclic AMP 3-nucleotidohydrolase (EC 3.1.4.16), encoded by SEEE3618_RS37885. MetaNetX MNXR36.
- 2,3-Cyclic GMP + H2O → 3-GMP + H+ in the cytosol. 2,3-Cyclic GMP 3-nucleotidohydrolase (EC 3.1.4.16), encoded by SEEE3618_RS37885. MetaNetX MNXR37.
- AMP + ATP ⇌ 2 ADP in the cytosol. Adenylate Kinase (EC 2.7.4.3), encoded by 925129.3.4446_17.peg. Rhea 12976; KEGG R00127; MetaNetX MNXR95450.
- AMP + triphosphate(5-) ⇌ ADP + Diphosphate in the cytosol. adenylate kinase (Inorganic triphosphate) (EC 2.7.4.3), encoded by SEEE3618_RS44940. MetaNetX MNXR480.
- AMP + GTP ⇌ ADP + GDP in the cytosol. Adentylate Kinase (GTP) (EC 2.7.4.10, 2.7.4.4), encoded by 925129.3.4446_17.peg. MetaNetX MNXR95452.
- ATP → 3,5-cyclic AMP(1-) + Diphosphate in the cytosol. Adenylate Cyclase (EC 4.6.1.1), encoded by (SEEE3618_RS37100 or SEEE3618_RS36365) or (SEEE3618_RS37100 or SEEE3618_RS36365). Rhea 15392; KEGG R00089; MetaNetX MNXR95444.
- ADPribose + H2O → AMP + 2 H+ + alpha-D-Ribose 5-phosphate in the cytosol. ADPribose Diphosphatase (EC 3.6.1.13), encoded by SEEE3618_RS36285. MetaNetX MNXR95480.
- AMP + H2O → Adenine + alpha-D-Ribose 5-phosphate in the cytosol. AMP nucleosidase (EC 3.2.2.4), encoded by SEEE3618_RS24725. MetaNetX MNXR68363.
- Adenosine + phosphate ⇌ Adenine + alpha-D-Ribose 1-phosphate in the cytosol. Purine-Nucleoside Phosphorylase (Adenosine) (EC 2.4.2.1), encoded by SEEE3618_RS32465 or SEEE3618_RS30250. Rhea 27645; KEGG R01561; MetaNetX MNXR103343.
- phosphate + xanthosine ⇌ alpha-D-Ribose 1-phosphate + Xanthine in the cytosol. Purine-Nucleoside Phosphorylase (Xanthosine) (EC 2.4.2.-, 2.4.2.1), encoded by SEEE3618_RS32465 or SEEE3618_RS30250. Rhea 27641; KEGG R02297; MetaNetX MNXR103349.
- P(1),P(4)-bis(5-adenosyl) tetraphosphate(4-) + H2O → 2 ADP + 2 H+ in the cytosol. Ap4A hydrolase (EC 3.6.1.41), encoded by SEEE3618_RS28030. MetaNetX MNXR734.
- H2O + adenosine 3,5-bismonophosphate(4-) → AMP + phosphate in the cytosol. 3, 5-Bisphosphate Nucleotidase (EC 3.1.3.7, 3.1.3.97), encoded by SEEE3618_RS37880. Rhea 10043; KEGG R00188; MetaNetX MNXR96321.
- ATP + Cytidine → ADP + CMP + H+ in the cytosol. ATPcytidine 5-Phosphotransferase (EC 2.7.1.213, 2.7.1.48), encoded by SEEE3618_RS26030. Rhea 24677; KEGG R00513; MetaNetX MNXR97041.
- Cytidine + GTP → CMP + GDP + H+ in the cytosol. cytidine kinase (GTP) (EC 2.7.1.213, 2.7.1.48), encoded by SEEE3618_RS26030. Rhea 28165; KEGG R00517; MetaNetX MNXR97042.
- ATP + CMP ⇌ ADP + CDP in the cytosol. Cytidylate Kinase (CMP) (EC 2.7.4.14, 2.7.4.25), encoded by SEEE3618_RS33755. Rhea 11603; KEGG R00512; MetaNetX MNXR97047.
- AMP + CTP ⇌ ADP + CDP in the cytosol. adenylate kinase (CTP), encoded by 925129.3.4446_17.peg.
- ATP + CDP ⇌ ADP + CTP in the cytosol. Nucleoside-Diphosphate Kinase (ATP:CDP) (EC 2.7.4.6), encoded by SEEE3618_RS39425. Rhea 25240; KEGG R00570; MetaNetX MNXR101936.
- CTP + H2O + H+ → Ammonium + UTP in the cytosol. dCTP deaminase (EC 3.5.4.13), encoded by SEEE3618_RS26035. MetaNetX MNXR82167.
- ATP + Ammonium + UTP → ADP + CTP + 2 H+ + phosphate in the cytosol. CTP Synthase (NH3) (EC 6.3.4.2), encoded by SEEE3618_RS35095. Rhea 16600; KEGG R00571; MetaNetX MNXR96944.
- CTP + Reduced thioredoxin → dCTP + H2O + Oxidized thioredoxin in the cytosol. ribonucleoside-triphosphate reductase (CTP) (EC 1.17.4.2), encoded by SEEE3618_RS37740. KEGG R02022; MetaNetX MNXR104076.
- AMP + dCTP ⇌ ADP + dCDP in the cytosol. adenylate kinase (dCTP), encoded by 925129.3.4446_17.peg.
- ATP + dCMP ⇌ ADP + dCDP in the cytosol. Cytidylate Kinase (dCMP) (EC 2.7.4.13, 2.7.4.14, 2.7.4.25), encoded by SEEE3618_RS33755. Rhea 25097; KEGG R01665; MetaNetX MNXR97053.
- ATP + dCDP ⇌ ADP + dCTP in the cytosol. Nucleoside-Diphosphate Kinase (ATP:dCDP) (EC 2.7.4.6), encoded by SEEE3618_RS39425. Rhea 27681; KEGG R02326; MetaNetX MNXR101939.
- dCTP + H2O + H+ → dUTP + Ammonium in the cytosol. dCTP deaminase (EC 3.5.4.13), encoded by SEEE3618_RS26035. Rhea 22683; KEGG R02325; MetaNetX MNXR97201.
- AMP + dUTP ⇌ ADP + dUDP in the cytosol. adenylate kinase (dUTP), encoded by 925129.3.4446_17.peg.
- ATP + dUDP ⇌ ADP + dUTP in the cytosol. Nucleoside-Diphosphate Kinase (ATP:dUDP) (EC 2.7.4.6), encoded by SEEE3618_RS39425. Rhea 28585; KEGG R02331; MetaNetX MNXR101938.
- Cytidine + UTP → CMP + H+ + UDP in the cytosol. UTPcytidine 5-phosphotransferase (EC 2.7.1.48), encoded by SEEE3618_RS26030. MetaNetX MNXR73672.
- ATP + UDP ⇌ ADP + UTP in the cytosol. Nucleoside-Diphosphate Kinase (ATP:UDP) (EC 2.7.4.6), encoded by 925129.3.3232_16.peg. Rhea 25101; KEGG R00156; MetaNetX MNXR101935.
- Reduced thioredoxin + UTP → dUTP + H2O + Oxidized thioredoxin in the cytosol. ribonucleoside-triphosphate reductase (UTP) (EC 1.17.4.2), encoded by SEEE3618_RS37740. KEGG R02023; MetaNetX MNXR104079.
- AMP + UTP ⇌ ADP + UDP in the cytosol. Uridine triphosphate:AMP phosphotransferase (EC 2.7.4.10), encoded by 925129.3.4446_17.peg. MetaNetX MNXR73615.
- CDP + Reduced thioredoxin → dCDP + H2O + Oxidized thioredoxin in the cytosol. Ribonucleoside-Diphosphate Reductase (CDP) (EC 1.17.4.1), encoded by SEEE3618_RS33085 or (SEEE3618_RS28825 and SEEE3618_RS28815 and SEEE3618_RS28820) or SEEE3618_RS33080. KEGG R02024; MetaNetX MNXR104064.
- ATP + dGMP ⇌ ADP + dGDP in the cytosol. Deoxyguanylate Kinase (dGMP:ATP) (EC 2.7.4.12, 2.7.4.13, 2.7.4.8), encoded by SEEE3618_RS34070. Rhea 12700; KEGG R02090; MetaNetX MNXR97320.
- AMP + dGTP ⇌ ADP + dGDP in the cytosol. adenylate kinase (dGTP), encoded by 925129.3.4446_17.peg.
- ATP + dGDP ⇌ ADP + dGTP in the cytosol. Nucleoside-Diphosphate Kinase (ATP:dGDP) (EC 2.7.4.6), encoded by SEEE3618_RS39425. Rhea 27693; KEGG R01857; MetaNetX MNXR96118.
- ATP + Deoxyuridine → ADP + dUMP + H+ in the cytosol. Deoxyuridine Kinase (ATP:Deoxyuridine) (EC 2.7.1.145, 2.7.1.21), encoded by SEEE3618_RS33200. Rhea 28209; KEGG R02099; MetaNetX MNXR97817.
- dUMP + 5,10-Methylenetetrahydrofolate → 7,8-Dihydrofolate + dTMP in the cytosol. Thymidylate Synthase (EC 2.1.1.45), encoded by 925129.3.2370_20.peg. KEGG R02101; MetaNetX MNXR104889.
- ATP + dTMP → ADP + dTDP in the cytosol. DTMP Kinase (EC 2.7.4.12, 2.7.4.13, 2.7.4.9), encoded by SEEE3618_RS43110. Rhea 13520; KEGG R02094; MetaNetX MNXR97804.
- AMP + dTTP ⇌ ADP + dTDP in the cytosol. adenylate kinase (dTTP), encoded by 925129.3.4446_17.peg.
- ATP + dTDP ⇌ ADP + dTTP in the cytosol. Nucleoside-Diphosphate Kinase (ATP:dTDP) (EC 2.7.4.6), encoded by SEEE3618_RS39425. Rhea 27685; KEGG R02093; MetaNetX MNXR101937.
- Deoxyuridine + phosphate ⇌ 2-Deoxy-D-ribose 1-phosphate + uracil in the cytosol. Deoxyuridine Phosphorylase (EC 2.4.2.1, 2.4.2.2, 2.4.2.3, 2.4.2.4), encoded by SEEE3618_RS32465. Rhea 22827; KEGG R02484; MetaNetX MNXR97818.
- Guanosine 3-diphosphate 5-triphosphate + H2O → H+ + phosphate + Guanosine 3,5-bis(diphosphate) in the cytosol. guanosine-5-triphosphate,3-diphosphate diphosphatase (EC 3.6.1.40), encoded by SEEE3618_RS36975. MetaNetX MNXR69191.
- H2O + Guanosine 3,5-bis(diphosphate) → GDP + Diphosphate in the cytosol. guanosine-3,5-bis(diphosphate) 3-diphosphatase (EC 3.1.7.2), encoded by SEEE3618_RS34080 or SEEE3618_RS35140. MetaNetX MNXR69771.
- H2O + Inosine → Hypoxanthine + D-ribose in the cytosol. Inosine hydrolase (EC 3.2.2.8), encoded by SEEE3618_RS32080. MetaNetX MNXR69281.
- ATP + GDP ⇌ ADP + GTP in the cytosol. Nucleoside-Diphosphate Kinase (ATP:GDP) (EC 2.7.4.6), encoded by SEEE3618_RS39425. Rhea 27689; KEGG R00330; MetaNetX MNXR96119.
- dAMP(2-) + H2O → 2-deoxyadenosine + phosphate in the cytosol. 5-Nucleotidase (dAMP) (EC 3.1.3.5, 3.1.3.89), encoded by SEEE3618_RS32175 or SEEE3618_RS44970 or SEEE3618_RS29455. Rhea 29374; KEGG R02088; MetaNetX MNXR102036.
- 2-deoxyadenosine + H2O + H+ → Deoxyinosine + Ammonium in the cytosol. Deoxyadenosine Deaminase (EC 3.5.4.4), encoded by SEEE3618_RS41065. Rhea 28193; KEGG R02556; MetaNetX MNXR97076.
- AMP + H2O → Adenosine + phosphate in the cytosol. 5-Nucleotidase (AMP) (EC 3.1.3.5), encoded by SEEE3618_RS44970 or SEEE3618_RS32175 or SEEE3618_RS29455. Rhea 29378; KEGG R00183; MetaNetX MNXR102037.
- dGMP + H2O → Deoxyguanosine + phosphate in the cytosol. 5-Nucleotidase (dGMP) (EC 3.1.3.5, 3.1.3.89), encoded by SEEE3618_RS29455 or SEEE3618_RS32175 or SEEE3618_RS44970. Rhea 29382; KEGG R01968; MetaNetX MNXR102038.
- ADP + Reduced thioredoxin → dADP + H2O + Oxidized thioredoxin in the cytosol. Ribonucleoside-Diphosphate Reductase (ADP) (EC 1.17.4.1), encoded by SEEE3618_RS33085 or (SEEE3618_RS28820 and SEEE3618_RS28825 and SEEE3618_RS28815) or SEEE3618_RS33080. KEGG R02017; MetaNetX MNXR104060.
- AMP + dATP ⇌ ADP + dADP in the cytosol. adenylate kinase (dATP), encoded by 925129.3.4446_17.peg.
- dATP + GMP ⇌ dADP + GDP in the cytosol. guanylate kinase (GMPdATP) (EC 2.7.4.8), encoded by SEEE3618_RS34070. MetaNetX MNXR69139.
- ATP + dADP ⇌ ADP + dATP in the cytosol. Nucleoside-Diphosphate Kinase (ATP:dADP) (EC 2.7.4.6), encoded by SEEE3618_RS39425. Rhea 27677; KEGG R01137; MetaNetX MNXR101940.
- ATP + dAMP(2-) ⇌ ADP + dADP in the cytosol. ATP:AMP Phosphotransferase Ec:2.7.4.11, encoded by SEEE3618_RS44940. MetaNetX MNXR68634.
- GDP + Reduced thioredoxin → dGDP + H2O + Oxidized thioredoxin in the cytosol. Ribonucleoside-Diphosphate Reductase (GDP) (EC 1.17.4.1), encoded by SEEE3618_RS33085 or (SEEE3618_RS28820 and SEEE3618_RS28815 and SEEE3618_RS28825) or SEEE3618_RS33080. KEGG R02019; MetaNetX MNXR104062.
- Reduced thioredoxin + UDP → dUDP + H2O + Oxidized thioredoxin in the cytosol. Ribonucleoside-Diphosphate Reductase (UDP) (EC 1.17.4.1), encoded by SEEE3618_RS33085 or (SEEE3618_RS28820 and SEEE3618_RS28825 and SEEE3618_RS28815) or SEEE3618_RS33080. KEGG R02018; MetaNetX MNXR104066.
- ATP + Reduced thioredoxin → dATP + H2O + Oxidized thioredoxin in the cytosol. ribonucleoside-triphosphate reductase (ATP) (EC 1.17.4.2), encoded by SEEE3618_RS37740. KEGG R02014; MetaNetX MNXR104070.
- GTP + Reduced thioredoxin → dGTP + H2O + Oxidized thioredoxin in the cytosol. ribonucleoside-triphosphate reductase (GTP) (EC 1.17.4.2), encoded by SEEE3618_RS37740. KEGG R02020; MetaNetX MNXR104073.
- ATP + H+ + sulfate → 5-adenylyl sulfate(2-) + Diphosphate in the cytosol. Sulfate Adenylyltransferase (EC 2.7.7.4), encoded by 925129.3.2290_9.peg or 925129.3.2291_10.peg. KEGG R00529; MetaNetX MNXR104240.
- 5-adenylyl sulfate(2-) + ATP → ADP + H+ + Phosphoadenosine phosphosulfate in the cytosol. Adenylyl-Sulfate Kinase (EC 2.7.1.25), encoded by 925129.3.2289.peg. Rhea 24155; KEGG R00509; MetaNetX MNXR95159.
- ATP + Thymidine → ADP + dTMP + H+ in the cytosol. Thymidine Kinase (ATP:Thymidine) (EC 2.7.1.145, 2.7.1.21), encoded by SEEE3618_RS33200. KEGG R01567; MetaNetX MNXR104885.
- ATP + UMP → ADP + UDP in the cytosol. uridylate kinase (UMP) (EC 2.7.4.22), no gene assigned.
- L-aspartate + GTP + IMP → N6-(1,2-Dicarboxyethyl)-AMP + GDP + 2 H+ + phosphate in the cytosol. Adenylosuccinate Synthase (EC 6.3.4.4), encoded by 925129.3.2949.peg. Rhea 15756; KEGG R01135; MetaNetX MNXR95495.
- Cytidine + ITP(3-) → CMP + H+ + IDP(3-) in the cytosol. ITPcytidine 5-phosphotransferase (EC 2.7.4.14), encoded by SEEE3618_RS33755. MetaNetX MNXR73711.
- ATP + IDP(3-) ⇌ ADP + ITP(3-) in the cytosol. Nucleoside-Diphosphate Kinase (ATP:IDP) (EC 2.7.4.6), encoded by SEEE3618_RS39425. Rhea 30350; KEGG R00722; MetaNetX MNXR101941.
- ATP + GMP ⇌ ADP + GDP in the cytosol. Guanylate Kinase (GMP:ATP) (EC 2.7.4.8), encoded by SEEE3618_RS34070. Rhea 20783; KEGG R00332; MetaNetX MNXR100144.
- GMP + 2 H+ + NADPH → IMP + NADP+ + Ammonium in the cytosol. GMP Reductase (EC 1.7.1.7), encoded by 925129.3.733.peg. Rhea 17188; KEGG R01134; MetaNetX MNXR100382.
- H2O + IMP + NAD+ → H+ + NADH + Xanthosine 5-phosphate in the cytosol. IMP Dehydrogenase (EC 1.1.1.205), encoded by 925129.3.1357_19.peg. Rhea 11711; KEGG R01130; MetaNetX MNXR100830.
- ATP + L-glutamine + H2O + Xanthosine 5-phosphate → AMP + L-glutamate + GMP + 2 H+ + Diphosphate in the cytosol. GMP Synthase (EC 6.3.5.2), encoded by 925129.3.1358_17.peg. Rhea 11683; KEGG R01231; MetaNetX MNXR100384.
- GMP + H2O → Guanosine + phosphate in the cytosol. 5-Nucleotidase (GMP) (EC 3.1.3.5), encoded by SEEE3618_RS32175 or SEEE3618_RS44970 or SEEE3618_RS29455. Rhea 27717; KEGG R01227; MetaNetX MNXR100381.
- Guanosine + H2O → Guanine + D-ribose in the cytosol. Guanosine ribohydrolase (EC 3.2.2.1), encoded by SEEE3618_RS32080. MetaNetX MNXR69180.
- ATP + Guanosine → ADP + GMP + H+ in the cytosol. guanosine kinase (EC 2.7.1.73), encoded by SEEE3618_RS44955. MetaNetX MNXR2817.
- H2O + Xanthosine 5-phosphate → phosphate + xanthosine in the cytosol. 5-Nucleotidase (XMP) (EC 3.1.3.5), encoded by SEEE3618_RS32175 or SEEE3618_RS44970 or SEEE3618_RS29455. Rhea 28533; KEGG R02719; MetaNetX MNXR102029.
- H2O + xanthosine → D-ribose + Xanthine in the cytosol. Xanthosine hydrolase (EC 3.2.2.8), encoded by SEEE3618_RS32080. MetaNetX MNXR70077.

Genes: SEEE3618_RS37885, 925129.3.4446_17.peg, SEEE3618_RS44940, SEEE3618_RS37100, SEEE3618_RS36365, SEEE3618_RS36285, 925129.3.2289.peg, 925129.3.2949.peg, SEEE3618_RS24725, SEEE3618_RS28030, SEEE3618_RS37880, SEEE3618_RS35095, SEEE3618_RS26030, SEEE3618_RS33755, SEEE3618_RS41065, SEEE3618_RS26035, SEEE3618_RS34070, SEEE3618_RS43110, SEEE3618_RS33200, SEEE3618_RS32465, 925129.3.733.peg, 925129.3.1358_17.peg, SEEE3618_RS32080, SEEE3618_RS44955, SEEE3618_RS36975, 925129.3.1357_19.peg, SEEE3618_RS39425, 925129.3.3232_16.peg, SEEE3618_RS32175, SEEE3618_RS44970, SEEE3618_RS29455, SEEE3618_RS34080, SEEE3618_RS35140, SEEE3618_RS30250, SEEE3618_RS33085, SEEE3618_RS28820, SEEE3618_RS28825, SEEE3618_RS28815, SEEE3618_RS33080, SEEE3618_RS37740, 925129.3.2290_9.peg, 925129.3.2291_10.peg, 925129.3.2370_20.peg